Reactions with no subsystem in Clostridium sp. SY8519 (part 1 of 2)
Subsystem of 1042156.0 (lanl/friendlyNets), a genome-scale metabolic model of Clostridium sp. SY8519. It holds 224 reactions and 182 genes.

- fa6 + ATP + CoA → AMP + fa6coa + PPi in the cytosol. FACOAL160(ISO) (EC 6.2.1.3), encoded by BAK46594.1.
- → DNA replication in the cytosol. DNA replication, encoded by (BAK48190.1 and BAK46927.1 and BAK47119.1 and BAK46496.1 and BAK46976.1 and BAK48296.1 and BAK46923.1 and BAK47147.1 and BAK48567.1 and BAK48127.1 and BAK46922.1 and BAK48297.1 and BAK46926.1 and BAK48045.1 and BAK47112.1 and BAK46894.1) or BAK48432.1 or BAK48313.1 or BAK46677.1.
- 0.00719528 Siroheme + 0.00719528 Mn2+ + 0.00309563 glycerol teichoic acid (n=45), linked, unsubstituted + 0.0251172 Phosphatidylglycerol dioctadecanoyl + 0.00309563 Stearoyllipoteichoic acid (n=24), linked, unsubstituted + 0.00309563 Stearoyllipoteichoic acid (n=24), linked, glucose substituted + 0.0251172 phosphatidylethanolamine dioctadecanoyl + 0.00719528 Heme + 0.0251172 Stearoylcardiolipin (B. subtilis) + 0.00309563 Stearoyllipoteichoic acid (n=24), linked, N-acetyl-D-glucosamine + 0.00309563 glycerol teichoic acid (n=45), linked, D-ala substituted + 0.00309563 tcam + 0.00309563 Stearoyllipoteichoic acid (n=24), linked, D-alanine substituted + 0.00719528 Cl- + 0.00309563 glycerol teichoic acid (n=45), linked, glucose substituted + 0.00719528 Pyridoxal phosphate + 0.0116907 dGTP + 0.00719528 S-Adenosyl-L-methionine + 0.409331 Glycine + 0.176189 L-Phenylalanine + RNA transcription + Protein biosynthesis + 0.161028 L-Proline + 0.00719528 Calomide + 0.00719528 Tetrahydrofolate + 0.00719528 FAD + 0.0544956 L-Tryptophan + 0.0151845 TTP + 0.0424026 GTP + 0.11104 L-Tyrosine + 0.186842 L-Threonine + 0.267561 L-Alanine + 0.00719528 Sulfate + 0.0261242 CTP + 0.261005 L-Glutamine + 41.2914 ATP + 0.00719528 NADP + 0.056954 L-Cysteine + 0.00719528 Fe2+ + 0.00719528 BIOT + 0.193398 L-Arginine + 0.00719528 Putrescine + 0.34746 L-Leucine + 0.00719528 UDP-N-acetylglucosamine + 0.00719528 CoA + 0.00719528 ACP + 0.00719528 Spermidine + 0.148326 L-Aspartate + 0.00719528 TPP + 0.00719528 Mg + 0.00309563 Bactoprenyl diphosphate + 0.00719528 NAD + DNA replication + 0.261005 L-Glutamate + 0.00309563 Peptidoglycan polymer (n subunits) + 0.0151845 dATP + 0.00719528 FMN + 0.00719528 Ca2+ + 0.00719528 K+ + 0.216753 L-Serine + 0.00719528 GSH + 0.00719528 Zn2+ + 0.00719528 Menaquinone 8 + 0.307716 L-Valine + 0.148326 L-Asparagine + 41.257 H+ + 0.0819482 L-Histidine + 0.113498 L-Methionine + 0.0116907 dCTP + 0.00719528 Riboflavin + 0.270429 L-Isoleucine + 0.0282247 UTP + 0.00719528 5-Methyltetrahydrofolate + 0.00719528 fe3 + 0.323695 L-Lysine + 0.00719528 10-Formyltetrahydrofolate + 0.00719528 Ubiquinone-8 + 0.00719528 Co2+ + 0.00719528 Cu2+ + 0.00719528 2-Demethylmenaquinone 8 → 0.00719528 apo-ACP + Biomass + 0.00719528 Cobinamide + 41.2498 Phosphate + 0.00719528 Dimethylbenzimidazole + 41.257 ADP + 0.0123825 Peptidoglycan polymer (n-1 subunits) + 45.354 H2O + 0.184897 PPi in the cytosol. biomass, no gene assigned.
- Peptidoglycan polymer (n-1 subunits) + Undecaprenyl-diphospho-N-acetylmuramoyl--N-acetylglucosamine-L-ala-D-glu-meso-2-6-diaminopimeloyl-D-ala-D-ala ⇌ Bactoprenyl diphosphate + Peptidoglycan polymer (n subunits) in the cytosol. Peptidoglycan subunit synthesis, encoded by BAK46854.1 or BAK47295.1.
- Prenol-45n teichoic acid-glucose substituted + Peptidoglycan polymer (n-1 subunits) → H+ + Undecaprenylphosphate + glycerol teichoic acid (n=45), linked, glucose substituted in the cytosol. Teichoic acid (glucose substituted) export (EC 3.6.3.40), no gene assigned.
- Prenol-45n teichoic acid + Peptidoglycan polymer (n-1 subunits) → H+ + Undecaprenylphosphate + glycerol teichoic acid (n=45), linked, unsubstituted in the cytosol. Teichoic acid (unsubstituted) export (EC 3.6.3.40), no gene assigned.
- Prenol-45n teichoic acid-alanine substituted + Peptidoglycan polymer (n-1 subunits) → H+ + Undecaprenylphosphate + glycerol teichoic acid (n=45), linked, D-ala substituted in the cytosol. Teichoic acid (D-alanine substituted) export (EC 3.6.3.40), no gene assigned.
- gly-asp-L + H2O ⇌ Glycine + L-Aspartate in the cytosol. aminopeptidase (EC 3.4.13.18), encoded by BAK47777.1.
- Gly-Phe + H2O ⇌ L-Phenylalanine + Glycine in the cytosol. Gly-Phe aminopeptidase (EC 3.4.11.2), encoded by BAK47777.1.
- L-alanylglycine + H2O ⇌ L-Alanine + Glycine in the cytosol. aminopeptidase (EC 3.4.13.18), encoded by BAK47777.1.
- Gly-Tyr + H2O ⇌ L-Tyrosine + Glycine in the cytosol. Gly-Try aminopeptidase (EC 3.4.11.2), encoded by BAK47777.1.
- Gly-Gln + H2O ⇌ Glycine + L-Glutamine in the cytosol. aminopeptidase (EC 3.4.13.18), encoded by BAK47777.1.
- Gly-Cys + H2O ⇌ Glycine + L-Cysteine in the cytosol. Gly-Cys aminopeptidase (EC 3.4.11.2), encoded by BAK47777.1.
- gly-glu-L + H2O ⇌ L-Glutamate + Glycine in the cytosol. methionyl aminopeptidase, encoded by BAK47777.1.
- 10-Formyltetrahydrofolate + ATP + L-Glutamate → 10-Formyl-THF-L-glutamate + ADP + Phosphate + H+ in the cytosol. 10-Formyltetrahydrofolate:L-glutamate ligase (ADP-forming) (EC 6.3.2.12, 6.3.2.17), encoded by (BAK46239.1 or BAK47347.1) and (BAK46239.1 or BAK47347.1).
- ala-L-glu-L + H2O ⇌ L-Glutamate + L-Alanine in the cytosol. methionyl aminopeptidase, encoded by BAK47777.1.
- ala-L-Thr-L + H2O ⇌ L-Threonine + L-Alanine in the cytosol. methionyl aminopeptidase, encoded by BAK47777.1.
- Ala-Gln + H2O ⇌ L-Alanine + L-Glutamine in the cytosol. aminopeptidase (EC 3.4.13.18), encoded by BAK47777.1.
- ala-L-asp-L + H2O ⇌ L-Alanine + L-Aspartate in the cytosol. aminopeptidase (EC 3.4.13.18), encoded by BAK47777.1.
- Ala-His + H2O ⇌ L-Alanine + L-Histidine in the cytosol. aminopeptidase (EC 3.4.13.18), encoded by BAK47777.1.
- met-L-ala-L + H2O + H+ ⇌ L-Alanine + L-Methionine in the cytosol. methionyl aminopeptidase, encoded by BAK47777.1.
- Gly-Met + H2O ⇌ Glycine + L-Methionine in the cytosol. aminopeptidase (EC 3.4.13.18), encoded by BAK47777.1.
- Gly-Leu + H2O ⇌ Glycine + L-Leucine in the cytosol. Gly-Leu aminopeptidase (EC 3.4.11.2), encoded by BAK47777.1.
- gly-asn-L + H2O ⇌ Glycine + L-Asparagine in the cytosol. methionyl aminopeptidase, encoded by BAK47777.1.
- GTP + Sulfate + H2O + ATP → GDP + APS + Phosphate + PPi + H+ in the cytosol. Sulfate adenyltransferase, encoded by (BAK46175.1 or BAK47482.1) and (BAK47730.1 or BAK47481.1).
- 1-Acyl-sn-glycero-3-phosphoethanolamine hexadec-9-enoyl + H2O ⇌ Glycerophosphoethanolamine + hexadecenoate + H+ in the cytosol. Lysophospholipase L1 (2-acylglycerophosphoethanolamine, n-C16:1) (periplasm) (EC 3.1.1.5), encoded by BAK47012.1.
- 2-Acyl-sn-glycero-3-phosphoethanolamine dodecanoyl + H2O ⇌ H+ + Glycerophosphoethanolamine + ddca in the cytosol. Lysophospholipase L2 (2-acylglycerophosphoethanolamine, n-C12:0) (EC 3.1.1.5), encoded by BAK47012.1.
- L-2-Lysophosphatidylethanolamine + H2O ⇌ H+ + Glycerophosphoethanolamine + octadecenoate in the cytosol. Lysophospholipase L1 (2-acylglycerophosphoethanolamine, n-C18:1) (periplasm) (EC 3.1.1.5), encoded by BAK47012.1.
- 2-Acyl-sn-glycero-3-phosphoethanolamine (n-C16:0) + H2O ⇌ Palmitate + H+ + Glycerophosphoethanolamine in the cytosol. Lysophospholipase L2 (2-acylglycerophosphoethanolamine, n-C16:0) (EC 3.1.1.5), encoded by BAK47012.1.
- 1-hexadecanoyl-sn-glycerol 3-phosphate + H2O ⇌ 2 H+ + Glycerol-3-phosphate + Palmitate in the cytosol. Lysophospholipase L1 (2-acylglycerophosphotidate, n-C16:0) (periplasm) (EC 3.1.1.5), encoded by BAK47012.1.
- Glycerol-3-phosphate + CDP-1,2-diisopentadecanoylglycerol ⇌ Diisopentadecanoylphosphatidylglycerophosphate + CMP in the cytosol. isopentadecanoyl-CDPdiacylglycerol:sn-glycerol-3-phosphate 3-phosphatidyltransferase (EC 2.7.8.5), encoded by BAK48256.1.
- 2-dodecanoyl-sn-glycerol 3-phosphate + H2O ⇌ ddca + 2 H+ + Glycerol-3-phosphate in the cytosol. Lysophospholipase L2 (2-acylglycerophosphotidate, n-C12:0) (EC 3.1.1.5), encoded by BAK47012.1.
- 1-dodecanoyl-sn-glycerol 3-phosphate + H2O ⇌ H+ + Glycerol-3-phosphate + ddca in the cytosol. Lysophospholipase L1 (2-acylglycerophosphotidate, n-C12:0) (periplasm) (EC 3.1.1.5), encoded by BAK47012.1.
- 2-octadec-11-enoyl-sn-glycerol 3-phosphate + H2O ⇌ octadecenoate + 2 H+ + Glycerol-3-phosphate in the cytosol. Lysophospholipase L2 (2-acylglycerophosphotidate, n-C18:1) (EC 3.1.1.5), encoded by BAK47012.1.
- 1-octadec-11-enoyl-sn-glycerol 3-phosphate + H2O ⇌ 2 H+ + Glycerol-3-phosphate + octadecenoate in the cytosol. Lysophospholipase L1 (2-acylglycerophosphotidate, n-C18:1) (periplasm) (EC 3.1.1.5), encoded by BAK47012.1.
- CDP-1,2-dianteisopentadecanoylglycerol + Glycerol-3-phosphate ⇌ Dianteisopentadecanoylphosphatidylglycerophosphate + CMP in the cytosol. anteisopentadecanoyl-CDPdiacylglycerol:sn-glycerol-3-phosphate 3-phosphatidyltransferase (EC 2.7.8.5), encoded by BAK48256.1.
- CDP-1,2-dihexadecanoylglycerol + Glycerol-3-phosphate ⇌ Phosphatidylglycerophosphate dihexadecanoyl + CMP in the cytosol. Phosphatidylglycerol synthase (n-C16:0) (EC 2.7.8.5), encoded by BAK48256.1.
- CDP-1,2-dioctadec-11-enoylglycerol + Glycerol-3-phosphate ⇌ Phosphatidylglycerophosphate dioctadec-11-enoyl + CMP in the cytosol. Phosphatidylglycerol synthase (n-C18:1) (EC 2.7.8.5), encoded by BAK48256.1.
- 2-octadecanoyl-sn-glycerol 3-phosphate + H2O ⇌ ocdca + 2 H+ + Glycerol-3-phosphate in the cytosol. Lysophospholipase L2 (2-acylglycerophosphotidate, n-C18:0) (EC 3.1.1.5), encoded by BAK47012.1.
- 1-octadecanoyl-sn-glycerol 3-phosphate + H2O ⇌ H+ + Glycerol-3-phosphate + ocdca in the cytosol. Lysophospholipase L1 (2-acylglycerophosphotidate, n-C18:0) (periplasm) (EC 3.1.1.5), encoded by BAK47012.1.
- Glycerol-3-phosphate + CDP-1,2-diisohexadecanoylglycerol ⇌ Diisohexadecanoylphosphatidylglycerophosphate + CMP in the cytosol. isohexadecanoyl-CDPdiacylglycerol:sn-glycerol-3-phosphate 3-phosphatidyltransferase (EC 2.7.8.5), encoded by BAK48256.1.
- 2-hexadec-9-enoyl-sn-glycerol 3-phosphate + H2O ⇌ 2 H+ + Glycerol-3-phosphate + hexadecenoate in the cytosol. Lysophospholipase L2 (2-acylglycerophosphotidate, n-C16:1) (EC 3.1.1.5), encoded by BAK47012.1.
- Glycerol-3-phosphate + Dodecanoyl-ACP → ACP + 1-dodecanoyl-sn-glycerol 3-phosphate in the cytosol. glycerol-3-phosphate acyltransferase (C12:0) (EC 2.3.1.15), encoded by BAK46330.1.
- ATP + ACP + hexadecenoate → Hexadecenoyl-ACP + PPi + AMP + 2 H+ in the cytosol. acyl-[acyl-carrier-protein] synthetase  (n-C16:1) (EC 6.2.1.20), encoded by BAK46330.1.
- ATP + ddca + ACP → PPi + AMP + H+ + Dodecanoyl-ACP in the cytosol. laurate-[acyl-carrier-protein] ligase (EC 6.2.1.20), encoded by BAK46330.1.
- ATP + ACP + tetradecenoate → PPi + AMP + 2 H+ + Tetradecenoyl-ACP in the cytosol. acyl-[acyl-carrier-protein] synthetase  (n-C14:1) (EC 6.2.1.20), encoded by BAK46330.1.
- Tetradecenoyl-ACP + 2 H+ + Glycerol-3-phosphate → ACP + 1-tetradec-7-enoyl-sn-glycerol 3-phosphate in the cytosol. glycerol-3-phosphate acyltransferase (C14:1) (EC 2.3.1.15), encoded by BAK46330.1.
- 1-tetradec-7-enoyl-sn-glycerol 3-phosphate + H2O → tetradecenoate + 2 H+ + Glycerol-3-phosphate in the cytosol. Lysophospholipase L1 (2-acylglycerophosphotidate, n-C14:1) (periplasm) (EC 3.1.1.5), encoded by BAK47012.1.
- Glycerol-3-phosphate + CDP-1,2-dioctadecanoylglycerol ⇌ Phosphatidylglycerophosphate dioctadecanoyl + CMP in the cytosol. Phosphatidylglycerol synthase (n-C18:0) (EC 2.7.8.5), encoded by BAK48256.1.
- H2O + Phosphatidylglycerophosphate dioctadecanoyl → Phosphate + H+ + Phosphatidylglycerol dioctadecanoyl in the cytosol. phosphatidylglycerol phosphate phosphatase (n-C18:0) (EC 3.1.3.27), no gene assigned.
- 2 Phosphatidylglycerol dioctadecanoyl → Glycerol + Stearoylcardiolipin (B. subtilis) in the cytosol. stearoyl-cardiolipin synthase, no gene assigned.
- 2-hexadecanoyl-sn-glycerol 3-phosphate + H2O ⇌ 2 H+ + Glycerol-3-phosphate + Palmitate in the cytosol. Lysophospholipase L2 (2-acylglycerophosphotidate, n-C16:0) (EC 3.1.1.5), encoded by BAK47012.1.
- Glycerol-3-phosphate + CDP-1,2-ditetradec-7-enoylglycerol ⇌ Phosphatidylglycerophosphate ditetradec-7-enoyl + CMP in the cytosol. Phosphatidylglycerol synthase (n-C14:1) (EC 2.7.8.5), encoded by BAK48256.1.
- 2-tetradecanoyl-sn-glycerol 3-phosphate + H2O ⇌ 2 H+ + Glycerol-3-phosphate + Myristic acid in the cytosol. Lysophospholipase L2 (2-acylglycerophosphotidate, n-C14:0) (EC 3.1.1.5), encoded by BAK47012.1.
- Glycerophosphoserine + H2O ⇌ L-Serine + H+ + Glycerol-3-phosphate in the cytosol. Glycerophosphodiester phosphodiesterase (Glycerophosphoserine) (EC 3.1.4.46), encoded by BAK46585.1 or BAK46089.1 or BAK48084.1.
- L-Serine + CDP-1,2-dioctadecanoylglycerol → CMP + 2 H+ + phosphatidylserine dioctadecanoyl in the cytosol. Phosphatidylserine syntase (n-C18:0) (EC 2.7.8.8), no gene assigned.
- phosphatidylserine dioctadecanoyl + 2 H+ → CO2 + phosphatidylethanolamine dioctadecanoyl in the cytosol. Phosphatidylserine decarboxylase (n-C18:0) (EC 4.1.1.65), no gene assigned.
- Glycerol-3-phosphate + CDP-1,2-dianteisoheptadecanoylglycerol ⇌ Dianteisoheptadecanoylphosphatidylglycerophosphate + CMP in the cytosol. anteisoheptadecanoyl-CDPdiacylglycerol:sn-glycerol-3-phosphate 3-phosphatidyltransferase (EC 2.7.8.5), encoded by BAK48256.1.
- CDP-1,2-ditetradecanoylglycerol + Glycerol-3-phosphate ⇌ Phosphatidylglycerophosphate ditetradecanoyl + CMP in the cytosol. Phosphatidylglycerol synthase (n-C14:0) (EC 2.7.8.5), encoded by BAK48256.1.
- CDP-1,2-diisoheptadecanoylglycerol + Glycerol-3-phosphate ⇌ Diisoheptadecanoylphosphatidylglycerophosphate + CMP in the cytosol. isoheptadecanoyl-CDPdiacylglycerol:sn-glycerol-3-phosphate 3-phosphatidyltransferase (EC 2.7.8.5), encoded by BAK48256.1.
- Palmitoyl-ACP + 2 H+ + Glycerol-3-phosphate → ACP + 1-hexadecanoyl-sn-glycerol 3-phosphate in the cytosol. glycerol-3-phosphate acyltransferase (C16:0) (EC 2.3.1.15), encoded by BAK46330.1.
- 1-hexadec-9-enoyl-sn-glycerol 3-phosphate + H2O ⇌ 2 H+ + Glycerol-3-phosphate + hexadecenoate in the cytosol. Lysophospholipase L1 (2-acylglycerophosphotidate, n-C16:1) (periplasm) (EC 3.1.1.5), encoded by BAK47012.1.
- Glycerol-3-phosphate + CDP-1,2-diisotetradecanoylglycerol ⇌ Diisotetradecanoylphosphatidylglycerophosphate + CMP in the cytosol. isotetradecanoyl-CDPdiacylglycerol:sn-glycerol-3-phosphate 3-phosphatidyltransferase (EC 2.7.8.5), encoded by BAK48256.1.
- H2O + 1-tetradecanoyl-sn-glycerol 3-phosphate ⇌ H+ + Glycerol-3-phosphate + Myristic acid in the cytosol. Lysophospholipase L1 (2-acylglycerophosphotidate, n-C14:0) (periplasm) (EC 3.1.1.5), encoded by BAK47012.1.
- Glycerol-3-phosphate + CDP-1,2-didodecanoylglycerol ⇌ Phosphatidylglycerophosphate didodecanoyl + CMP in the cytosol. Phosphatidylglycerol synthase (n-C12:0) (EC 2.7.8.5), encoded by BAK48256.1.
- Glycerol-3-phosphate + CDP-1,2-dihexadec-9-enoylglycerol ⇌ Phosphatidylglycerophosphate dihexadec-9-enoyl + CMP in the cytosol. Phosphatidylglycerol synthase (n-C16:1) (EC 2.7.8.5), encoded by BAK48256.1.
- 2-Acyl-sn-glycero-3-phosphoethanolamine tetradecanoyl + H2O ⇌ Myristic acid + H+ + Glycerophosphoethanolamine in the cytosol. Lysophospholipase L2 (2-acylglycerophosphoethanolamine, n-C14:0) (EC 3.1.1.5), encoded by BAK47012.1.
- 2-Acyl-sn-glycero-3-phosphoethanolamine octadec-11-enoyl + H2O ⇌ H+ + Glycerophosphoethanolamine + octadecenoate in the cytosol. Lysophospholipase L2 (2-acylglycerophosphoethanolamine, n-C18:1) (EC 3.1.1.5), encoded by BAK47012.1.
- 2-Acyl-sn-glycero-3-phosphoethanolamine (n-C18:0) + H2O ⇌ H+ + Glycerophosphoethanolamine + ocdca in the cytosol. Lysophospholipase L2 (2-acylglycerophosphoethanolamine, n-C18:0) (EC 3.1.1.5), encoded by BAK47012.1.
- 1-Acyl-sn-glycero-3-phosphoethanolamine tetradecanoyl + H2O ⇌ H+ + Glycerophosphoethanolamine + Myristic acid in the cytosol. Lysophospholipase L1 (2-acylglycerophosphoethanolamine, n-C14:0) (periplasm) (EC 3.1.1.5), encoded by BAK47012.1.
- 1-Acyl-sn-glycero-3-phosphoethanolamine dodecanoyl + H2O ⇌ H+ + Glycerophosphoethanolamine + ddca in the cytosol. Lysophospholipase L1 (2-acylglycerophosphoethanolamine, n-C12:0) (periplasm) (EC 3.1.1.5), encoded by BAK47012.1.
- 1-Acyl-sn-glycero-3-phosphoethanolamine hexadecanoyl + H2O ⇌ H+ + Palmitate + Glycerophosphoethanolamine in the cytosol. Lysophospholipase L1 (2-acylglycerophosphoethanolamine, n-C16:0) (periplasm) (EC 3.1.1.5), encoded by BAK47012.1.
- 1-Acyl-sn-glycero-3-phosphoglycerol hexadecanoyl + H2O ⇌ H+ + Palmitate + Glycerophosphoglycerol in the cytosol. Lysophospholipase L1 (2-acylglycerophosphoglycerol, n-C16:0) (periplasm) (EC 3.1.1.5), encoded by BAK47012.1.
- 2-Acyl-sn-glycero-3-phosphoglycerol hexadecanoyl + H2O ⇌ H+ + Palmitate + Glycerophosphoglycerol in the cytosol. Lysophospholipase L2 (2-acylglycerophosphoglycerol, n-C16:0) (EC 3.1.1.5), encoded by BAK47012.1.
- Glycerophosphoglycerol + H2O → Glycerol + H+ + Glycerol-3-phosphate in the cytosol. Glycerophosphodiester phosphodiesterase (Glycerophosphoglycerol) (EC 3.1.4.46), encoded by BAK46585.1 or BAK46089.1 or BAK48084.1.
- 1-Acyl-sn-glycero-3-phosphoglycerol hexadec-9-enoyl + H2O ⇌ H+ + Glycerophosphoglycerol + hexadecenoate in the cytosol. Lysophospholipase L1 (2-acylglycerophosphoglycerol, n-C16:1) (periplasm) (EC 3.1.1.5), encoded by BAK47012.1.
- 2-Acyl-sn-glycero-3-phosphoglycerol dodecanoyl + H2O ⇌ H+ + ddca + Glycerophosphoglycerol in the cytosol. Lysophospholipase L2 (2-acylglycerophosphoglycerol, n-C12:0) (EC 3.1.1.5), encoded by BAK47012.1.
- 1-Acyl-sn-glycero-3-phosphoglycerol dodecanoyl + H2O ⇌ H+ + ddca + Glycerophosphoglycerol in the cytosol. Lysophospholipase L1 (2-acylglycerophosphoglycerol, n-C12:0) (periplasm) (EC 3.1.1.5), encoded by BAK47012.1.
- 1-Acyl-sn-glycero-3-phosphoglycerol octadecanoyl + H2O ⇌ H+ + ocdca + Glycerophosphoglycerol in the cytosol. Lysophospholipase L1 (2-acylglycerophosphoglycerol, n-C18:0) (periplasm) (EC 3.1.1.5), encoded by BAK47012.1.
- 2-Acyl-sn-glycero-3-phosphoglycerol octadecanoyl + H2O ⇌ H+ + ocdca + Glycerophosphoglycerol in the cytosol. Lysophospholipase L2 (2-acylglycerophosphoglycerol, n-C18:0) (EC 3.1.1.5), encoded by BAK47012.1.
- 1-Acyl-sn-glycero-3-phosphoglycerol tetradec-7-enoyl + H2O ⇌ H+ + Glycerophosphoglycerol + tetradecenoate in the cytosol. Lysophospholipase L1 (2-acylglycerophosphoglycerol, n-C14:1) (periplasm) (EC 3.1.1.5), encoded by BAK47012.1.
- 2-Acyl-sn-glycero-3-phosphoglycerol tetradecanoyl + H2O ⇌ H+ + Glycerophosphoglycerol + Myristic acid in the cytosol. Lysophospholipase L2 (2-acylglycerophosphoglycerol, n-C14:0) (EC 3.1.1.5), encoded by BAK47012.1.
- 2-Acyl-sn-glycero-3-phosphoglycerol octadec-11-enoyl + H2O ⇌ H+ + Glycerophosphoglycerol + octadecenoate in the cytosol. Lysophospholipase L2 (2-acylglycerophosphoglycerol, n-C18:1) (EC 3.1.1.5), encoded by BAK47012.1.
- 1-Acyl-sn-glycero-3-phosphoglycerol tetradecanoyl + H2O ⇌ H+ + Glycerophosphoglycerol + Myristic acid in the cytosol. Lysophospholipase L1 (2-acylglycerophosphoglycerol, n-C14:0) (periplasm) (EC 3.1.1.5), encoded by BAK47012.1.
- 1-Acyl-sn-glycero-3-phosphoglycerol octadec-11-enoyl + H2O ⇌ H+ + Glycerophosphoglycerol + octadecenoate in the cytosol. Lysophospholipase L1 (2-acylglycerophosphoglycerol, n-C18:1) (periplasm) (EC 3.1.1.5), encoded by BAK47012.1.
- 2-Acyl-sn-glycero-3-phosphoglycerol hexadec-9-enoyl + H2O ⇌ H+ + Glycerophosphoglycerol + hexadecenoate in the cytosol. Lysophospholipase L2 (2-acylglycerophosphoglycerol, n-C16:1) (EC 3.1.1.5), encoded by BAK47012.1.
- ATP + CoA + hexadecenoate → Hexadecenoyl-CoA + PPi + AMP in the cytosol. fatty-acid--CoA ligase (hexadecenoate), peroxisomal, encoded by BAK46594.1.
- 2-Acyl-sn-glycero-3-phosphoethanolamine hexadec-9-enoyl + H2O ⇌ H+ + Glycerophosphoethanolamine + hexadecenoate in the cytosol. Lysophospholipase L2 (2-acylglycerophosphoethanolamine, n-C16:1) (EC 3.1.1.5), encoded by BAK47012.1.
- 1-Acyl-sn-glycero-3-phosphoethanolamine tetradec-7-enoyl + H2O ⇌ H+ + Glycerophosphoethanolamine + tetradecenoate in the cytosol. Lysophospholipase L1 (2-acylglycerophosphoethanolamine, n-C14:1) (periplasm) (EC 3.1.1.5), encoded by BAK47012.1.
- ATP + CoA + octadecenoate → Octadecenoyl-CoA + PPi + AMP in the cytosol. fatty-acid--CoA ligase (octadecenoate), encoded by BAK46594.1.
- FADH2 + Ubiquinone-8 → FAD + Ubiquinol-8 + H+ in the cytosol. succinate dehyrdogenase, encoded by BAK46105.1.
- Myristoyl-ACP + 1-tetradecanoyl-sn-glycerol 3-phosphate + H+ → ACP + 1,2-ditetradecanoyl-sn-glycerol 3-phosphate in the cytosol. 1-tetradecanoyl-sn-glycerol 3-phosphate O-acyltransferase (n-C14:0) (EC 2.3.1.51), encoded by BAK46861.1.
- CTP + 1,2-ditetradecanoyl-sn-glycerol 3-phosphate → PPi + H+ + CDP-1,2-ditetradecanoylglycerol in the cytosol. CDP-diacylglycerol synthetase (n-C14:0) (EC 2.7.7.41), encoded by BAK48317.1.
- 1,2-diisohexadecanoyl-sn-glycerol 3-phosphate + CTP → CDP-1,2-diisohexadecanoylglycerol + PPi + H+ in the cytosol. isohexadecanoyl-phosphatidate cytidylyltransferase (EC 2.7.7.41), encoded by BAK48317.1.
- 1,2-ditetradec-7-enoyl-sn-glycerol 3-phosphate + CTP → CDP-1,2-ditetradec-7-enoylglycerol + PPi + H+ in the cytosol. CDP-diacylglycerol synthetase (n-C14:1) (EC 2.7.7.41), encoded by BAK48317.1.
- H2S2O3 + O-Acetyl-L-serine + trdrd → Acetate + Sulfite + H+ + L-Cysteine + trdox in the cytosol. O3-acetyl-L-serine:thiosulfate 2-amino-2-carboxyethyltransferase (reducing, L-cysteine-forming) (EC 2.5.1.47, 2.5.1.49), encoded by BAK46012.1.
- 3 H2O + H2S + 3 Oxidizedferredoxin ⇌ 6 H+ + Sulfite + 3 Reducedferredoxin in the cytosol. sulphite reductase (EC 1.8.7.1), encoded by BAK47067.1.
- Reducedferredoxin + CO2 + Acetyl-CoA + H+ ⇌ Oxidizedferredoxin + CoA + Pyruvate in the cytosol. pyruvate ferredoxin oxidoreductase (EC 1.2.7.1), encoded by BAK48011.1 or BAK48067.1 or BAK48014.1 or BAK48012.1 or BAK48013.1.
- UTP + Pyruvate → UDP + Phosphoenolpyruvate + H+ in the cytosol. UTP:pyruvate 2-O-phosphotransferase (EC 2.7.1.40), encoded by BAK47304.1.
- Pyruvate + CTP → Phosphoenolpyruvate + H+ + CDP in the cytosol. CTP:pyruvate 2-O-phosphotransferase (EC 2.7.1.40), encoded by BAK47304.1.
- CO2 + H+ + Succinyl-CoA + Reducedferredoxin ⇌ CoA + 2-Oxoglutarate + Oxidizedferredoxin in the cytosol. 2-oxoglutarate synthase (rev) (EC 1.2.7.3), encoded by BAK47089.1.
- 13-methyl-3-oxo-tetra-decanoyl-ACP + NADPH + H+ ⇌ 13-methyl-3-hydroxy-tetra-decanoyl-ACP + NADP in the cytosol. 13-methyl-3-oxo-tetra-decanoyl-ACP:NADP+ oxidoreductase (EC 1.1.1.0), encoded by BAK47673.1.
- 13-methyl-3-hydroxy-tetra-decanoyl-ACP ⇌ 13-methyl-trans-tetra-dec-2-enoyl-ACP + H2O in the cytosol. 13-methyl-3-hydroxy-tetra-decanoyl-ACP hydro-lyase (EC 4.2.1.0), encoded by BAK46320.1.
- 8-methyl-3-oxo-nonanoyl-ACP + NADPH + H+ ⇌ 8-methyl-3-hydroxy-nonanoyl-ACP + NADP in the cytosol. 8-methyl-3-oxo-nonanoyl-ACP:NADP+ oxidoreductase (EC 1.1.1.0), encoded by BAK47673.1.
- TTP + NAD → dTDP + NADP + H+ in the cytosol. NAD kinase (dTTP) (EC 2.7.1.23), encoded by BAK48388.1.
- gly-pro-L + H2O → Glycine + L-Proline in the cytosol. methionyl aminopeptidase, encoded by BAK47777.1.
- 2 2-Methylbutyryl-CoA + O2 → 2 Tiglyl-CoA + 2 H2O in the cytosol. (S)-2-methylbutanoyl-CoA:oxygen 2,3-oxidoreductase (EC 1.3.99.2), encoded by BAK47828.1.
- fa4 + ATP + CoA → fa4coa + PPi + AMP in the cytosol. FACOAL150(anteiso) (EC 6.2.1.3), encoded by BAK46594.1.
- 1,2-diisotetradecanoyl-sn-glycerol 3-phosphate + CTP → CDP-1,2-diisotetradecanoylglycerol + PPi + H+ in the cytosol. isotetradecanoyl-phosphatidate cytidylyltransferase (EC 2.7.7.41), encoded by BAK48317.1.